Phenylpropanoid biosynthesis in Pseudomonas stutzeri CCUG 29243
Subsystem of Path2Models BMID000000142115, a genome-scale metabolic model of Pseudomonas stutzeri CCUG 29243. It holds 4 reactions and 2 genes.
The model assigns no subsystems; reactions are grouped by the KEGG pathway of their KEGG reaction, so a group may be only a fragment of its pathway. Arrows are two-way because the pipeline did not curate directions.

1. Donor:hydrogen-peroxide oxidoreductase (MNXR15520_i), EC 1.11.1.21, 1.11.1.7
   4-hydroxycinnamyl alcohol <-> p-hydroxyphenyl lignin  (intracellular)
   Genes: A458_08825
   KEGG R04007

2. Donor:hydrogen-peroxide oxidoreductase (MNXR15083_i), EC 1.11.1.21, 1.11.1.7
   coniferol <-> guaiacyl lignin  (intracellular)
   Genes: A458_08825
   KEGG R02596

3. Donor:hydrogen-peroxide oxidoreductase (MNXR35951_i), EC 1.11.1.21, 1.11.1.7
   sinapyl alcohol <-> syringal lignin  (intracellular)
   Genes: A458_08825
   KEGG R03919

4. beta-D-Glucosyl-2-coumarinate glucohydrolase (MNXR942_i), EC 3.2.1.21
   H2O + cis-beta-D-glucosyl-2-hydroxycinnamate <-> cis-2-coumarate + D-glucopyranose  (intracellular)
   Genes: A458_14310
   KEGG R04998

Genes: A458_08825, A458_14310